One subsystem of GCF_009874145.1 (pascalaldo/bigg_models_data), a genome-scale metabolic model of an organism or community that the file does not name: 3 reactions and 4 genes.
The model file names no subsystems; reactions are grouped by the subsystem or pathway that their identifiers have in BiGG, VMH, KEGG or MetaCyc, so a group may be only a fragment of its pathway.

reaction | equation | compartment | EC | gene rule | PMID
PHHL2 | Phosphonoacetaldehyde + H2O + H+ + NAD+ -> NADH + Phosphonoacetate | cytosol | - | CLOINNGCF_009874145_21340 | -
PHHL | H2O + Phosphonoacetate <-> Acetate + 3 H+ + Phosphate | cytosol | - | - | -
PHNO | H2O + NAD+ + Phosphonate <-> 3 H+ + NADH + Phosphate | cytosol | - | CLOINNGCF_009874145_05780 or CLOINNGCF_009874145_05790 or CLOINNGCF_009874145_05795 | -

Genes: CLOINNGCF_009874145_21340, CLOINNGCF_009874145_05780, CLOINNGCF_009874145_05790, CLOINNGCF_009874145_05795

Subsystem: Phosphonate and phosphate metabolism